Histidine metabolism in Staphylococcus aureus M0270
Subsystem of AGORA2 Staphylococcus aureus M0270, a genome-scale metabolic model of Staphylococcus aureus M0270, version 2.01. It holds 17 reactions and 16 genes.

1. ATP phosphoribosyltransferase (ATPPRT), EC 2.4.2.17
   ATP + 5-Phospho-alpha-D-ribose 1-diphosphate -> Diphosphate + 1-(5-Phosphoribosyl)-ATP  (cytosol)
   Genes: 1224924.3.508_2.peg

2. phosphoribosyl-ATP pyrophosphatase (PRATPP), EC 3.6.1.31
   H2O + 1-(5-Phosphoribosyl)-ATP -> H+ + Diphosphate + 1-(5-Phosphoribosyl)-AMP  (cytosol)
   Genes: 1224924.3.500_5_4.peg

3. phosphoribosyl-AMP cyclohydrolase (PRAMPC), EC 3.5.4.19
   H2O + 1-(5-Phosphoribosyl)-AMP -> 1-(5-Phosphoribosyl)-5-[(5-phosphoribosylamino)methylideneamino]imidazole-4-carboxamide  (cytosol)
   Genes: 1224924.3.500_5_4.peg

4. 1-(5-phosphoribosyl)-5-[(5-phosphoribosylamino)methylideneamino)imidazole-4-carboxamide isomerase (PRMICI), EC 5.3.1.16
   1-(5-Phosphoribosyl)-5-[(5-phosphoribosylamino)methylideneamino]imidazole-4-carboxamide <-> 5-[(5-phospho-1-deoxyribulos-1-ylamino)methylideneamino]-1-(5-phosphoribosyl)imidazole-4-carboxamide  (cytosol)
   Genes: 1224924.3.502_6.peg

5. Imidazole-glycerol-3-phosphate synthase (IG3PS), EC 2.4.2.-
   L-glutamine + 5-[(5-phospho-1-deoxyribulos-1-ylamino)methylideneamino]-1-(5-phosphoribosyl)imidazole-4-carboxamide -> 5-Amino-1-(5-Phospho-D-ribosyl)imidazole-4-carboxamide + D-erythro-1-(Imidazol-4-yl)glycerol 3-phosphate + L-glutamate + H+  (cytosol)
   Genes: 1224924.3.503_7.peg

6. imidazoleglycerol-phosphate dehydratase (IGPDH), EC 4.2.1.19
   D-erythro-1-(Imidazol-4-yl)glycerol 3-phosphate -> H2O + 3-(Imidazol-4-yl)-2-oxopropyl phosphate  (cytosol)
   Genes: 1224924.3.504_8.peg

7. Histidinol-phosphate aminotransferase (EC 2.6.1.9) (HSTPTr)
   2-Oxoglutarate + L-Histidinol phosphate <-> L-glutamate + 3-(Imidazol-4-yl)-2-oxopropyl phosphate  (cytosol)
   Genes: B957_RS11020 and B957_RS06715

8. histidinol-phosphatase (HISTP), EC 3.1.3.15
   H2O + L-Histidinol phosphate -> L-Histidinol + phosphate  (cytosol)

9. histidinol dehydrogenase (HISTD), EC 1.1.1.23
   H2O + L-Histidinol + 2 NAD+ -> 3 H+ + L-histidine + 2 NADH  (cytosol)
   Genes: 1224924.3.506_15.peg

10. Histidase (HISD), EC 4.3.1.3
   L-histidine -> Ammonium + Urocanate  (cytosol)
   Genes: B957_RS06930

11. Urocanase (URCN), EC 4.2.1.49
   H2O + Urocanate -> 4-Imidazolone-5-propanoate  (cytosol)
   Genes: B957_RS05020

12. Imidazolonepropionase (IZPN), EC 3.5.2.7
   4-Imidazolone-5-propanoate + H2O -> N-Formimidoyl-L-glutamate + H+  (cytosol)
   Genes: B957_RS05015

13. formimidoylglutamase (FGLU), EC 3.5.3.8
   N-Formimidoyl-L-glutamate + H2O + H+ -> Formamide + L-glutamate  (cytosol)
   Genes: B957_RS05035

14. L-histidinol:NAD+ oxidoreductase (HISTDOX)
   L-Histidinol + NAD+ <-> H+ + L-Histidinal + NADH  (cytosol)
   Genes: B957_RS06720

15. L-histidinal:NAD+ oxidoreductase (HISTLOX)
   H2O + L-Histidinal + NAD+ -> 2 H+ + L-histidine + NADH  (cytosol)
   Genes: B957_RS06720

16. Imidazole Acetaldeyde Dehydrogenase (IMACTD), EC 1.2.1.3
   H2O + imidazole-4-acetaldehyde + NAD+ -> 2 H+ + imidazol-4-ylacetate + NADH  (cytosol)
   Genes: B957_RS09610 or B957_RS17665

17. iad[c] amidohydrolase (INHINDH), EC 3.5.1.4
   H2O + Indole-3-acetamide -> indole-3-acetate + Ammonium  (cytosol)
   Genes: B957_RS18125

Genes: 1224924.3.508_2.peg, B957_RS05035, B957_RS06930, 1224924.3.506_15.peg, B957_RS06720, B957_RS11020, B957_RS06715, 1224924.3.503_7.peg, 1224924.3.504_8.peg, B957_RS09610, B957_RS17665, B957_RS18125, B957_RS05015, 1224924.3.500_5_4.peg, 1224924.3.502_6.peg, B957_RS05020